# Sphingolipid metabolism - Mycoplasmoides gallisepticum R(high)
KEGG pathway mgh00600
Organism: Mycoplasmoides gallisepticum R(high) (Prokaryotes > Bacteria > Mycoplasmatota > Mycoplasmoides)
Derived from the reference map by orthology, which does not show that the pathway is active here.
Class: Metabolism > Lipid metabolism

[Reactions]
GM4 => Galactosylceramide. Galactosylceramide + N-Acetylneuraminate <=> GM4 + H2O (R04018, EC 3.2.1.18). Catalysed by sialidase-1: MGAH_0329.
GM3 => Lactosylceramide. Lactosylceramide + N-Acetylneuraminate <=> GM3 + H2O (R03491, EC 3.2.1.18). Catalysed by sialidase-1: MGAH_0329.
